Cardiolipin Biosynthesis CL(18:1(9Z)/22:6(4Z,7Z,10Z,13Z,16Z,19Z)/20:4(5Z,8Z,11Z,14Z)/20:3(11Z,14Z,17Z)) (SMP0655458)

Organism: Rattus norvegicus
Category: Metabolite Pathway / Metabolic

Summary:
Cardiolipin (CL) is an important component of the inner mitochondrial membrane where it constitutes about 20% of the total lipid composition. It is essential for the optimal function of numerous enzymes that are involved in mitochondrial energy metabolism (Wikipedia). Cardiolipin biosynthesis occurs mainly in the mitochondria, but there also exists an alternative synthesis route for CDP-diacylglycerol that takes place in the endoplasmic reticulum. This second route may supplement this pathway. All membrane-localized enzymes are coloured dark green in the image. First, dihydroxyacetone phosphate (or glycerone phosphate) from glycolysis is used by the cytosolic enzyme glycerol-3-phosphate dehydrogenase [NAD(+)] to synthesize sn-glycerol 3-phosphate. Second, the mitochondrial outer membrane enzyme glycerol-3-phosphate acyltransferase esterifies an acyl-group to the sn-1 position of sn-glycerol 3-phosphate to form 1-acyl-sn-glycerol 3-phosphate (lysophosphatidic acid or LPA). Third, the enzyme 1-acyl-sn-glycerol-3-phosphate acyltransferase converts LPA into phosphatidic acid (PA or 1,2-diacyl-sn-glycerol 3-phosphate) by esterifying an acyl-group to the sn-2 position of the glycerol backbone. PA is then transferred to the inner mitochondrial membrane to continue cardiolipin synthesis. Fourth, magnesium-dependent phosphatidate cytidylyltransferase catalyzes the conversion of PA into CDP-diacylglycerol. Fifth, CDP-diacylglycerol--glycerol-3-phosphate 3-phosphatidyltransferase synthesizes phosphatidylglycerophosphate (PGP). Sixth, phosphatidylglycerophosphatase and protein-tyrosine phosphatase dephosphorylates PGP to form phosphatidylglycerol (PG). Last, cardiolipin synthase catalyzes the synthesis of cardiolipin by transferring a phosphatidyl group from a second CDP-diacylglycerol to PG. It requires a divalent metal cation cofactor.

References:
PMID 15057822, PMID 22673903, PMID 15489334, PMID 15632090